Vitamin B2 metabolism in Moraxella catarrhalis RH4
Subsystem of AGORA 1.03 Moraxella catarrhalis RH4, a genome-scale metabolic model of Moraxella catarrhalis RH4. It holds 14 reactions and 14 genes.

reaction | equation | compartment | EC | gene rule | PMID
3,4-Dihydroxy-2-butanone-4-phosphate synthase | D-ribulose 5-phosphate(2-) → 3,4-dihydroxy-2-butanone 4-phosphate + Formate + H+ | cytosol | 4.1.99.12 | 749219.3.peg.1871 | -
riboflavin synthase | 4-(1-D-Ribitylamino)-5-aminouracil + 3,4-dihydroxy-2-butanone 4-phosphate → 6,7-Dimethyl-8-(1-D-ribityl)lumazine + 2 H2O + phosphate | cytosol | 2.5.1.78, 2.5.1.9 | 749219.3.peg.1770 | -
riboflavin synthase | 2 6,7-Dimethyl-8-(1-D-ribityl)lumazine → 4-(1-D-Ribitylamino)-5-aminouracil + Riboflavin | cytosol | 2.5.1.9 | 749219.3.peg.1879 | -
flavin reductase (NAD) | H+ + NADH + Riboflavin → NAD+ + Reduced riboflavin | cytosol | 1.5.1.36, 1.5.1.41 | g.3162.peg.235 | -
Riboflavin Kinase | ATP + Riboflavin → ADP + FMN + H+ | cytosol | 2.7.1.26 | 749219.3.peg.344 | -
FMN Adenylyltransferase | ATP + FMN + H+ → FAD + Diphosphate | cytosol | 2.7.7.2 | 749219.3.peg.344 | -
FAD reductase | FAD + H+ + NADH → FADH2 + NAD+ | cytosol | 1.5.1.36, 1.5.1.37, 1.5.1.45 | g.3162.peg.1107 | -
GTP cyclohydrolase II | GTP + 3 H2O → 2,5-Diamino-6-hydroxy-4-(5-phosphoribosylamino)-pyrimidine + Formate + 2 H+ + Diphosphate | cytosol | - | g.3162.peg.118 or g.3162.peg.626 | -
diaminohydroxyphosphoribosylaminopyrimidine deaminase | 2,5-Diamino-6-hydroxy-4-(5-phosphoribosylamino)-pyrimidine + H2O + H+ → 5-Amino-6-(5-phosphoribosylamino)uracil + Ammonium | cytosol | - | g.3162.peg.96 and g.3162.peg.96 | -
5-amino-6-(5-phosphoribosylamino)uracil reductase | 5-Amino-6-(5-phosphoribosylamino)uracil + H+ + NADPH → 5-Amino-6-(5-phosphoribitylamino)uracil + NADP+ | cytosol | 1.1.1.193 | 749219.3.peg.1880 | -
GTP cyclohydrolase II (25drapp) | GTP + 3 H2O → 2,5-Diamino-6-(ribosylamino)-4-(3H)-pyrimidinone 5-phosphate + Formate + 2 H+ + Diphosphate | cytosol | 3.5.4.25 | 749219.3.peg.1406 or 749219.3.peg.1871 | -
diaminohydroxyphosphoribosylaminopryrimidine deaminase (25drapp) | 2,5-Diamino-6-(ribosylamino)-4-(3H)-pyrimidinone 5-phosphate + H2O + H+ → 5-Amino-6-(5-phosphoribosylamino)uracil + Ammonium | cytosol | 3.5.4.26 | 749219.3.peg.1880 | -
GTP diphosphokinase | ATP + GTP → AMP + Guanosine 3-diphosphate 5-triphosphate + H+ | cytosol | 2.7.6.5 | g.3162.peg.971 or g.3162.peg.1253 | -
5-Nucleotidase (dTMP) | H2O + NMN → phosphate + N-Ribosylnicotinamide | cytosol | 3.1.3.35, 3.1.3.5, 3.1.3.89 | g.3162.peg.1815 | -

Genes: 749219.3.peg.1880, 749219.3.peg.1871, g.3162.peg.96, g.3162.peg.1107, g.3162.peg.235, 749219.3.peg.344, g.3162.peg.118, g.3162.peg.626, 749219.3.peg.1406, g.3162.peg.971, g.3162.peg.1253, g.3162.peg.1815, 749219.3.peg.1770, 749219.3.peg.1879